Pathway: Histidine metabolism - Bordetella pertussis CS
KEGG pathway bpc00340
Organism: Bordetella pertussis CS (Prokaryotes > Bacteria > Betaproteobacteria > Bordetella)
Derived from the reference map by orthology, which does not show that the pathway is active here.
Class: Metabolism > Amino acid metabolism

## Histidine biosynthesis, PRPP => histidine (module M00026, complete in this genome)
Step 1: 5-Phospho-alpha-D-ribose 1-diphosphate <=> 1-(5-Phospho-D-ribosyl)-ATP. 1-(5-Phospho-D-ribosyl)-ATP + Diphosphate <=> ATP + 5-Phospho-alpha-D-ribose 1-diphosphate (R01071, EC 2.4.2.17). Catalysed by ATP phosphoribosyltransferase: hisG (BPTD_3711); ATP phosphoribosyltransferase regulatory subunit: hisZ (BPTD_2155).
Step 2: 1-(5-Phospho-D-ribosyl)-ATP => Phosphoribosyl-AMP. 1-(5-Phospho-D-ribosyl)-ATP + H2O <=> Phosphoribosyl-AMP + Diphosphate (R04035, EC 3.6.1.31). Catalysed by phosphoribosyl-ATP pyrophosphohydrolase: hisE (BPTD_3719).
Step 3: Phosphoribosyl-AMP => 5-(5-Phospho-D-ribosylaminoformimino)-1-(5-phosphoribosyl)-imidazole-4-carboxamide. Phosphoribosyl-AMP + H2O <=> 5-(5-Phospho-D-ribosylaminoformimino)-1-(5-phosphoribosyl)-imidazole-4-carboxamide (R04037, EC 3.5.4.19). Catalysed by phosphoribosyl-AMP cyclohydrolase: hisI (BPTD_3718).
Step 4: 5-(5-Phospho-D-ribosylaminoformimino)-1-(5-phosphoribosyl)-imidazole-4-carboxamide <=> N-(5'-Phospho-D-1'-ribulosylformimino)-5-amino-1-(5''-phospho-D-ribosyl)-4-imidazolecarboxamide (R04640, EC 5.3.1.16). Catalysed by phosphoribosylformimino-5-aminoimidazole carboxamide ribotide isomerase: hisA (BPTD_3716).
Step 5: N-(5'-Phospho-D-1'-ribulosylformimino)-5-amino-1-(5''-phospho-D-ribosyl)-4-imidazolecarboxamide => D-erythro-1-(Imidazol-4-yl)glycerol 3-phosphate. N-(5'-Phospho-D-1'-ribulosylformimino)-5-amino-1-(5''-phospho-D-ribosyl)-4-imidazolecarboxamide + L-Glutamine <=> D-erythro-1-(Imidazol-4-yl)glycerol 3-phosphate + 1-(5'-Phosphoribosyl)-5-amino-4-imidazolecarboxamide + L-Glutamate (R04558, EC 4.3.2.10). Catalysed by imidazole glycerol-phosphate synthase subunit HisF: hisF (BPTD_3717); imidazole glycerol-phosphate synthase subunit HisH: hisH (BPTD_3715).
Step 6: D-erythro-1-(Imidazol-4-yl)glycerol 3-phosphate => 3-(Imidazol-4-yl)-2-oxopropyl phosphate. D-erythro-1-(Imidazol-4-yl)glycerol 3-phosphate <=> 3-(Imidazol-4-yl)-2-oxopropyl phosphate + H2O (R03457, EC 4.2.1.19). Catalysed by imidazoleglycerol-phosphate dehydratase: hisB (BPTD_3714).
Step 7: 3-(Imidazol-4-yl)-2-oxopropyl phosphate <=> L-Histidinol phosphate. L-Histidinol phosphate + 2-Oxoglutarate <=> 3-(Imidazol-4-yl)-2-oxopropyl phosphate + L-Glutamate (R03243, EC 2.6.1.9). Catalysed by histidinol-phosphate aminotransferase: his1 (BPTD_2160), hisC (BPTD_3713).
Step 8: L-Histidinol phosphate => L-Histidinol. Reaction R03013. No gene is listed for this step.
Step 9: L-Histidinol => L-Histidinal. L-Histidinol + NAD+ <=> L-Histidinal + NADH + H+ (R03012, EC 1.1.1.23). Catalysed by histidinol dehydrogenase: hisD (BPTD_3712).
Step 10: L-Histidinal => L-Histidine. L-Histidinal + H2O + NAD+ <=> L-Histidine + NADH + H+ (R01163, EC 1.1.1.23). Catalysed by histidinol dehydrogenase: hisD.

## Further reactions
- N-Formyl-L-glutamate => L-Glutamate. N-Formyl-L-glutamate + H2O <=> Formate + L-Glutamate (R00525, EC 3.5.1.68). Catalysed by N-formylglutamate deformylase: BPTD_2683.
- L-Histidine => Hercynine. L-Histidine + 3 S-Adenosyl-L-methionine + H+ <=> Hercynine + 3 S-Adenosyl-L-homocysteine (R01169, EC 2.1.1.44). Catalysed by L-histidine Nalpha-methyltransferase: BPTD_3463.
- Imidazole-4-acetaldehyde => Imidazole-4-acetate. Imidazole-4-acetaldehyde + NAD+ + H2O <=> Imidazole-4-acetate + NADH + H+ (R04065, EC 1.2.1.3). Catalysed by aldehyde dehydrogenase (NAD+): BPTD_0468.

## Modules complete in this genome
- Histidine biosynthesis, PRPP => histidine (M00026)
